GMP synthesis in Arabidopsis thaliana
Subsystem of Arnold2014_WT_Cntl_Loopless_Cyclic (HAHerrmann/FluxSamplingCol0Fum2), a genome-scale metabolic model of Arabidopsis thaliana. It holds 3 reactions and 5 genes.

1. AMP deaminase (AMPDA_c), EC 3.5.4.6
   H2O, water + Adenosine 5-phosphate + H+, proton -> Inosine 5-phosphate + Ammonia  (cytosol)
   Genes: 2*(FAC1 [AT2G38280])

2. IMP dehydrogenase (IMPDH_c), EC 1.1.1.205
   Inosine 5-phosphate + NAD+ + H2O, water -> Xanthosine 5-phosphate + NADH  (cytosol)
   Genes: AT1G79470 or AT1G16350

3. GMP synthase (GMPS_c), EC 6.3.5.2
   H2O, water + ATP + Glutamine + Xanthosine 5-phosphate -> Adenosine 5-phosphate + H+, proton + Diphosphate, Pyrophosphate + Guanosine 5-phosphate + Glutamate  (cytosol)
   Genes: AT1G63660

Genes: 2*, FAC1, AT1G79470, AT1G16350, AT1G63660